Pathway: Vitamin B6 metabolism - Ralstonia solanacearum UY031
KEGG pathway rsy00750
Organism: Ralstonia solanacearum UY031 (Prokaryotes > Bacteria > Betaproteobacteria > Ralstonia)
Projected from a reference pathway through KEGG orthologs, so not all of it need apply to this organism.
Only part of this genome's gene assignments is listed here.
Class: Metabolism > Metabolism of cofactors and vitamins

## Pyridoxal phosphate biosynthesis, erythrose-4P => pyridoxal-P (module M00124, partly present)
1) D-Erythrose 4-phosphate <=> 4-Phospho-D-erythronate. Reaction R01825.
2) 4-Phospho-D-erythronate <=> 2-Oxo-3-hydroxy-4-phosphobutanoate. Reaction R04210.
3) 2-Oxo-3-hydroxy-4-phosphobutanoate <=> O-Phospho-4-hydroxy-L-threonine. O-Phospho-4-hydroxy-L-threonine + 2-Oxoglutarate <=> 2-Oxo-3-hydroxy-4-phosphobutanoate + L-Glutamate (R05085, EC 2.6.1.52). Catalysed by phosphoserine aminotransferase: serC (RSUY_11010).
4) O-Phospho-4-hydroxy-L-threonine => 2-Amino-3-oxo-4-phosphonooxybutyrate. O-Phospho-4-hydroxy-L-threonine + NAD+ <=> 2-Amino-3-oxo-4-phosphonooxybutyrate + NADH + H+ (R05681, EC 1.1.1.262). Catalysed by 4-hydroxythreonine-4-phosphate dehydrogenase: pdxA (RSUY_27450).
5) 2-Amino-3-oxo-4-phosphonooxybutyrate => 3-Amino-2-oxopropyl phosphate. 2-Amino-3-oxo-4-phosphonooxybutyrate <=> 3-Amino-2-oxopropyl phosphate + CO2 (R07406, EC 1.1.1.262). Catalysed by 4-hydroxythreonine-4-phosphate dehydrogenase: pdxA.
6) 3-Amino-2-oxopropyl phosphate => Pyridoxine phosphate. 3-Amino-2-oxopropyl phosphate + 1-Deoxy-D-xylulose 5-phosphate <=> Pyridoxine phosphate + Orthophosphate + 2 H2O (R05838, EC 2.6.99.2). Catalysed by pyridoxine 5-phosphate synthase: RSUY_14850.
7) Pyridoxine phosphate => Pyridoxal phosphate. Reaction R00278.

## Further reactions
* O-Phospho-4-hydroxy-L-threonine => 4-Hydroxy-L-threonine. O-Phospho-4-hydroxy-L-threonine + H2O <=> 4-Hydroxy-L-threonine + Orthophosphate (R05086, EC 4.2.3.1). Catalysed by threonine synthase: thrC (RSUY_17660).
